Phospholipid Biosynthesis CL(17:0cycw7/i-19:0/17:0cycw7/i-19:0) (SMP0122175, PW123483)

Organism: Pseudomonas aeruginosa
Category: Metabolic
Propagated by homology from PW001973

Summary
Phospholipids are membrane components in P. aeruginosa. All phospholipids contain sn-glycerol-3-phosphate esterified with fatty acids at the sn-1 and sn-2 positions. The reaction starts from a glycerone phosphate (dihydroxyacetone phosphate) produced in glycolysis. The glycerone phosphate is transformed into an sn-glycerol 3-phosphate (glycerol 3 phosphate) by NADPH-driven glycerol-3-phosphate dehydrogenase. sn-Glycerol 3-phosphate is transformed to a 1-acyl-sn-glycerol 3-phosphate (lysophosphatidic acid). This can be achieved by an sn-glycerol-3-phosphate acyltransferase that interacts either with a long-chain acyl-CoA or with an acyl-[acp]. The 1-acyl-sn-glycerol 3-phosphate is transformed into a 1,2-diacyl-sn-glycerol 3-phosphate (phosphatidic acid) through a 1-acylglycerol-3-phosphate O-acyltransferase. This compound is then converted into a CPD-diacylglycerol through a CTP phosphatidate cytididyltransferase. CPD-diacylglycerol can be transformed either into an L-1-phosphatidylserine or an L-1-phosphatidylglycerol-phosphate through a phosphatidylserine synthase or a phosphatidylglycerophosphate synthase, respectively. The L-1-phosphatidylserine transforms into L-1-phosphatidylethanolamine through a phosphatidylserine decarboxylase. On the other hand, L-1-phosphatidylglycerol-phosphate gets transformed into an L-1-phosphatidyl-glycerol through a phosphatidylglycerophosphatase. These 2 products combine to produce a cardiolipin and an ethanolamine. The L-1 phosphatidyl-glycerol can also interact with cardiolipin synthase resulting in a glycerol and a cardiolipin.

Proteins
Cardiolipin synthase A (clsA, B7V5T6); acyl-[acp]; Phosphatidylserine decarboxylase proenzyme (psd, A6VD70); Glycerol-3-phosphate acyltransferase (plsB, B7V2U0)

Metabolites
9,10-Methylenehexadecanoyl-CoA; CDP-DG(17:0cycw7/i-19:0); CL(17:0cycw7/i-19:0/17:0cycw7/i-19:0); Carbon dioxide; Coenzyme A; Cytidine monophosphate; Cytidine triphosphate; Dihydroxyacetone phosphate; Ethanolamine; Glycerol; Glycerol 3-phosphate; Hydrogen Ion; Isononadecanoyl-CoA; L-Serine; LPA(17:0cycw7/0:0); NADP; NADPH; PA(17:0cycw7/i-19:0); PE(17:0cycw7/i-19:0); PG(17:0cycw7/i-19:0); PGP(17:0cycw7/i-19:0); PS(17:0cycw7/i-19:0); Phosphate; Pyrophosphate; Water; a holo-[acyl-carrier protein]

Reactions and transport
1. Dihydroxyacetone phosphate + Hydrogen Ion + NADPH => NADP + Glycerol 3-phosphate; catalysed by glycerol-3-phosphate dehydrogenase (aerobic); EC 1.1.1.94
2. 9,10-Methylenehexadecanoyl-CoA + Glycerol 3-phosphate => Coenzyme A + LPA(17:0cycw7/0:0); catalysed by Glycerol-3-phosphate acyltransferase (plsB)
3. LPA(17:0cycw7/0:0) + Isononadecanoyl-CoA => Coenzyme A + PA(17:0cycw7/i-19:0)
4. Cytidine triphosphate + Hydrogen Ion + PA(17:0cycw7/i-19:0) => Pyrophosphate + CDP-DG(17:0cycw7/i-19:0)
5. L-Serine + CDP-DG(17:0cycw7/i-19:0) => Cytidine monophosphate + Hydrogen Ion + PS(17:0cycw7/i-19:0)
6. Hydrogen Ion + PS(17:0cycw7/i-19:0) => PE(17:0cycw7/i-19:0) + Carbon dioxide; catalysed by Phosphatidylserine decarboxylase proenzyme (psd)
7. Glycerol 3-phosphate + CDP-DG(17:0cycw7/i-19:0) => Cytidine monophosphate + PGP(17:0cycw7/i-19:0) + Hydrogen Ion; EC 2.7.8.5
8. PGP(17:0cycw7/i-19:0) + Water => PG(17:0cycw7/i-19:0) + Phosphate; catalysed by phosphatidylglycerophosphatase
9. 2 PG(17:0cycw7/i-19:0) => Glycerol + CL(17:0cycw7/i-19:0/17:0cycw7/i-19:0); catalysed by cardiolipin synthase (clsA)
10. PG(17:0cycw7/i-19:0) + PE(17:0cycw7/i-19:0) => Ethanolamine + CL(17:0cycw7/i-19:0/17:0cycw7/i-19:0)
11. LPA(17:0cycw7/0:0) + acyl-[acp] => a holo-[acyl-carrier protein] + PA(17:0cycw7/i-19:0); EC 2.3.1.51
12. acyl-[acp] + Glycerol 3-phosphate => LPA(17:0cycw7/0:0) + a holo-[acyl-carrier protein]; catalysed by Glycerol-3-phosphate acyltransferase (plsB); EC 2.3.1.15

Linked pathways
Glycolysis and Pyruvate Dehydrogenase (SMP0000807) via Dihydroxyacetone phosphate